Pyruvate metabolism in Homo sapiens
Subsystem of blankName (saracardoso/Metabolic_Models), a genome-scale metabolic model of Homo sapiens. It holds 33 reactions and 47 genes.

1. MAR01568, EC 1.2.1.4, 1.2.1.5
   acetaldehyde + H2O + NAD+ -> acetate + 2 H+ + NADH  (cytosol)
   Genes: ALDH3B1 or ALDH3A1 or ALDH3B2 or ALDH1A3
   Evidence: PMID 11790142, 2060039, 2549038, 4387261, 8155713, 8328987 Closed in the default model.

2. MAR04087, EC 1.1.1.38, 1.1.1.39
   malate + NAD+ -> CO2 + NADH + pyruvate  (mitochondria)
   Genes: ME2 or ME3
   Evidence: PMID 15989682, 16171388, 4407365, 4778267, 7757881, 8106447 Closed in the default model.

3. MAR04143, EC 6.4.1.1
   ATP + HCO3- + pyruvate -> ADP + H+ + OAA + Pi  (mitochondria)
   Genes: PC
   Evidence: PMID 12437512, 7918683

4. MAR04103, EC 4.1.1.32
   GTP + OAA -> CO2 + GDP + PEP  (mitochondria)
   Genes: PCK2
   Evidence: PMID 11851336, 14505680, 728402, 8325643, 8645161

5. MAR04280, EC 1.1.1.27
   H+ + NADH + pyruvate <-> L-lactate + NAD+  (mitochondria)
   Genes: LDHB or LDHA or UEVLD or LDHC or LDHAL6A or LDHAL6B
   Evidence: PMID 12042361, 17045662, 7449128, 9927705, 18253497

6. MAR04089, EC 1.1.1.38, 1.1.1.40
   malate + NADP+ -> CO2 + NADPH + pyruvate  (cytosol)
   Genes: RWDD2A or ME1
   Evidence: PMID 15989682, 16171388, 1935931, 4407365, 4778267, 7757881, 8106447

7. MAR08512, EC 1.1.2.4
   D-lactate + NAD+ <-> H+ + NADH + pyruvate  (cytosol)
   Genes: LDHD

8. MAR04091, EC 1.1.1.38, 1.1.1.40
   malate + NADP+ -> CO2 + NADPH + pyruvate  (mitochondria)
   Genes: ME2 or ME3
   Evidence: PMID 15989682, 16171388, 1935931, 4407365, 4778267, 7757881, 8106447 Closed in the default model.

9. MAR04093, EC 3.1.2.1
   acetyl-CoA + H2O -> acetate + CoA + H+  (cytosol)
   Genes: ACOT12
   Evidence: PMID 11322891, 12545200, 16951743, 34392, 6151837, 7696329 Closed in the default model.

10. MAR04095, EC 3.1.2.1
   acetyl-CoA + H2O -> acetate + CoA + H+  (mitochondria)
   Genes: ACOT12
   Evidence: PMID 11322891, 12545200, 16951743, 34392, 6151837, 7696329 Closed in the default model.

11. MAR04101, EC 4.1.1.32
   GTP + OAA -> CO2 + GDP + PEP  (cytosol)
   Genes: PCK1
   Evidence: PMID 11851336, 14505680, 728402, 8325643, 8645161 Closed in the default model.

12. MAR04193, EC 2.7.1.40
   CDP + H+ + PEP -> CTP + pyruvate  (cytosol)
   Genes: PKM or PKLR
   Evidence: PMID 1009117, 7154942 Closed in the default model.

13. MAR08498
   acetone + H+ + NADPH + O2 -> H2O + hydroxyacetone + NADP+  (cytosol)
   Genes: CYP2E1 Closed in the default model.

14. MAR08499
   H+ + hydroxyacetone + NADPH + O2 -> 2 H2O + methylglyoxal + NADP+  (cytosol)
   Genes: CYP2E1 Closed in the default model.

15. MAR03853, EC 4.4.1.5
   GSH + methylglyoxal -> (R)-S-lactoylglutathione  (cytosol)
   Genes: GLO1 or GLOD4

16. MAR03857, EC 3.1.2.6
   (R)-S-lactoylglutathione + H2O -> D-lactate + GSH + H+  (cytosol)
   Genes: HAGH or HAGHL

17. MAR03859, EC 1.1.2.4
   D-lactate [cytosol] + 2 ferricytochrome C [mitochondria] -> 2 ferrocytochrome C [mitochondria] + 2 H+ [cytosol] + pyruvate [cytosol]
   Genes: LDHD or CYB5D1 Closed in the default model.

18. MAR08502, EC 1.1.1.1
   (R)-S-lactoylglutathione + H+ + NADH <-> D-lactaldehyde + GSH + NAD+  (cytosol)
   Genes: ADHFE1 or ADH6 or ADH1A or ADH7 or ADH1B or ADH5 or ADH4 or ADH1C

19. MAR08504, EC 1.2.1.3
   D-lactaldehyde + H2O + NAD+ -> D-lactate + 2 H+ + NADH  (cytosol)
   Genes: ALDH3A2 or ALDH2 or ALDH1B1 or ALDH9A1 or ALDH7A1 Closed in the default model.

20. MAR08509, EC 1.1.1.21, 1.1.1.2
   D-lactaldehyde + H+ + NADPH -> NADP+ + propane-1,2-diol  (cytosol)
   Genes: AKR7A2 or AKR1B1 or AKR1A1

21. MAR08507
   NAD+ + propane-1,2-diol -> D-lactaldehyde + H+ + NADH  (cytosol)
   Genes: ADHFE1 or ADH6 or PTGR3 or ADH1A or ADH7 or ADH1B or ADH5 or ADH4 or ADH1C Closed in the default model.

22. MAR08508
   NAD+ + propane-1,2-diol -> H+ + lactaldehyde + NADH  (cytosol)
   Genes: ADHFE1 or ADH6 or PTGR3 or ADH1A or ADH7 or ADH1B or ADH5 or ADH4 or ADH1C Closed in the default model.

23. MAR03855, EC 1.1.1.21
   H+ + lactaldehyde + NADPH -> NADP+ + propane-1,2-diol  (cytosol)
   Genes: AKR1B1 or AKR1B10 Closed in the default model.

24. MAR08503, EC 1.2.1.4, 1.2.1.5
   H2O + lactaldehyde + NAD+ -> 2 H+ + L-lactate + NADH  (cytosol)
   Genes: ALDH3B1 or ALDH3A2 or ALDH3A1 or ALDH3B2 or ALDH9A1 or ALDH7A1 or ALDH1A3 Closed in the default model.

25. MAR08514, EC 1.1.2.4
   2 ferricytochrome C [mitochondria] + L-lactate [cytosol] -> 2 ferrocytochrome C [mitochondria] + 2 H+ [cytosol] + pyruvate [cytosol]
   Genes: LDHD or CYB5D1 Closed in the default model.

26. MAR03854, EC 1.1.1.21
   H+ + methylglyoxal + NADH -> lactaldehyde + NAD+  (cytosol)
   Genes: AKR1B1 or AKR1B10 Closed in the default model.

27. MAR08497, EC 1.1.1.21, 1.1.1.2
   H+ + methylglyoxal + NADPH -> hydroxyacetone + NADP+  (cytosol)
   Genes: AKR7A2 or AKR1B1 or AKR1A1

28. MAR08500, EC 1.1.1.21, 1.1.1.2
   H+ + hydroxyacetone + NADPH -> NADP+ + propane-1,2-diol  (cytosol)
   Genes: AKR7A2 or AKR1B1 or AKR1A1

29. MAR08501, EC 1.1.1.79, 1.1.1.81
   H+ + methylglyoxal + NADPH -> D-lactaldehyde + NADP+  (cytosol)
   Genes: GRHPR

30. MAR08506, EC 1.2.1.3
   H2O + lactaldehyde + NAD+ -> 2 H+ + L-lactate + NADH  (mitochondria)
   Genes: ALDH3A2 or ALDH2 or ALDH1B1 or ALDH9A1 or ALDH7A1 Closed in the default model.

31. MAR08511, EC 3.1.2.6
   (R)-S-lactoylglutathione + H2O -> D-lactate + GSH + H+  (mitochondria)
   Genes: HAGH or HAGHL

32. MAR08516
   DHAP -> methylglyoxal + Pi  (cytosol)
   Genes: AUH

33. MAR08517, EC 4.2.3.3
   GAP -> methylglyoxal + Pi  (cytosol) Closed in the default model.